One subsystem of 698958.3 (emmamglass/bacterialvaginosis_interactions), a genome-scale metabolic model of Gardnerella pickettii 00703Bmash: 4 reactions and 6 genes.
The model file names no subsystems; reactions are grouped by the subsystem or pathway that their identifiers have in BiGG, VMH, KEGG or MetaCyc, so a group may be only a fragment of its pathway.
Identifiers like ctet:BN906_02139 are KEGG genes, often of other species, which seem to stand in for this genome's matching genes.

- Diglucosyl-diacylglycerol + Phosphatidylglycerol <=> Glycerophosphoglycoglycerolipid + 1,2-Diacyl-sn-glycerol in the cytosol. Phosphatidylglycerol:Membrane-Derived-Oligosaccharide-D-Glucose Glycerophosphotransferase (EC 2.7.8.20), encoded by ctet:BN906_02139.
- ATP + 1,2-Diacyl-sn-glycerol <=> 1,2-diacyl-sn-glycerol 3-phosphate + ADP + H+ in the cytosol. ATP:1,2-diacylglycerol 3-phosphotransferase (EC 2.7.1.107), encoded by apr:Apre_0330 or bcat:BBCT_0352.
- UDP-glucose + 1,2-Diacyl-sn-glycerol <=> Glcbeta1->3acyl2Gro + UDP in the cytosol. UDPglucose:1,2-diacylglycerol 3-D-glucosyltransferase (EC 2.4.1.157, 2.4.1.336), encoded by gvg:HMPREF0421_20434.
- Glycerol-3-phosphate + H2O => Glycerol + Phosphate in the cytosol. Sn-Glycerol-3-Phosphate Phosphohydrolase (EC 3.1.3.21), encoded by gvh:HMPREF9231_0959 or goq:ACH46_11765.

Subsystem: Glycerolipid metabolism